Drug metabolism in Streptococcus agalactiae CCUG 29376
Subsystem of AGORA2 Streptococcus agalactiae CCUG 29376, a genome-scale metabolic model of Streptococcus agalactiae CCUG 29376, version 2.01. It holds 171 reactions and 2 genes.

1. 1-hydroxy S-ibuprofen beta-glucuronidase
   1-hydroxy S-ibuprofen-glucuronide + Water -> 1-hydroxy S-ibuprofen + D-glucuronate + proton  (cytosol)
   Genes: 1105255.3.968_56.peg

2. 1-OH-midazolam-glucuronide beta-glucuronidase
   1-OH-midazolam-glucuronide + Water -> 1-OH-midazolam + D-glucuronate  (cytosol)
   Genes: 1105255.3.968_56.peg

3. 2-hydroxy-atorvastatin-acyl-glucuronide beta-glucuronidase
   2-hydroxy-atorvastatin-acyl-glucuronide + Water -> 2-hydroxy-atorvastatin-acid / ortho-hydroxy-atorvastatin acid + D-glucuronate + proton  (cytosol)
   Genes: 1105255.3.968_56.peg

4. 2-hydroxy-atorvastatin-lactone-glucuronide beta-glucuronidase
   2-hydroxy-atorvastatin-lactone-glucuronide + Water -> 2-hydroxy-atorvastatin-lactone / ortho-hydroxy-atorvastatin lactone + D-glucuronate  (cytosol)
   Genes: 1105255.3.968_56.peg

5. 2-hydroxy-S-ibuprofen beta-glucuronidase
   2-hydroxy S-ibuprofen-glucuronide + Water -> 2-hydroxy-S-ibuprofen + D-glucuronate + proton  (cytosol)
   Genes: 1105255.3.968_56.peg

6. 2-Hydroxy Carbamazepine Glucuronide beta-glucuronidase
   2-Hydroxy Carbamazepine Glucuronide + Water -> 2-Hydroxycarbamazepine + D-glucuronate  (cytosol)
   Genes: 1105255.3.968_56.peg

7. 2-Hydroxymetronidazole Glucuronide beta-glucuronidase
   2-Hydroxymetronidazole Glucuronide + Water -> 2-Hydroxymetronidazole + D-glucuronate  (cytosol)
   Genes: 1105255.3.968_56.peg

8. 3-hydroxy S-ibuprofen beta-glucuronidase
   3-hydroxy S-ibuprofen-glucuronide + Water -> 3-hydroxy S-ibuprofen + D-glucuronate + proton  (cytosol)
   Genes: 1105255.3.968_56.peg

9. 3-Hydroxy Carbamazepine Glucuronide beta-glucuronidase
   3-Hydroxy Carbamazepine Glucuronide + Water -> 3-Hydroxycarbamazepine + D-glucuronate  (cytosol)
   Genes: 1105255.3.968_56.peg

10. 3-Hydroxydesloratadine Glucuronide beta-glucuronidase
   3-Hydroxydesloratadine Glucuronide + Water -> 3-Hydroxydesloratadine + D-glucuronate  (cytosol)
   Genes: 1105255.3.968_56.peg

11. 3-Hydroxy N-Desethylamiodarone Glucuronide (3-Hydroxy_MDEA_Glc) (M15) beta-glucuronidase
   3-Hydroxy N-Desethylamiodarone Glucuronide (3-Hydroxy_MDEA_Glc) (M15) + Water -> 3-Hydroxy N-Desethylamiodarone (3-Hydroxy_MDEA) (M8) + D-glucuronate  (cytosol)
   Genes: 1105255.3.968_56.peg

12. 3-Hydroxymorphinan O-Glucuronide beta-glucuronidase
   3-Hydroxymorphinan O-Glucuronide + Water -> 3-Hydroxymorphinan + D-glucuronate  (cytosol)
   Genes: 1105255.3.968_56.peg

13. 4-Dehydroxytempol 1-O-Glucuronide beta-glucuronidase
   4-Dehydroxytempol 1-O-Glucuronide + Water -> 4-Dehydroxytempol + D-glucuronate + proton  (cytosol)
   Genes: 1105255.3.968_56.peg

14. 4-OH-midazolam-glucuronide beta-glucuronidase
   4-OH-midazolam-glucuronide + Water -> 4-OH-midazolam + D-glucuronate  (cytosol)
   Genes: 1105255.3.968_56.peg

15. 4-Hydroxydiclofenac Glucuronide beta-glucuronidase
   4-Hydroxydiclofenac Glucuronide + Water -> 4-Hydroxydiclofenac + D-glucuronate + proton  (cytosol)
   Genes: 1105255.3.968_56.peg

16. 4-Hydroxybenzyl Ketoprofen Glucuronide beta-glucuronidase
   4-Hydroxybenzyl Ketoprofen Glucuronide + Water -> 4-Hydroxybenzyl Ketoprofen + D-glucuronate + proton  (cytosol)
   Genes: 1105255.3.968_56.peg

17. 4-Hydroxy Levamisole Glucuronide beta-glucuronidase
   4-Hydroxy Levamisole Glucuronide + Water -> 4-Hydroxy Levamisole (M1) + D-glucuronate  (cytosol)
   Genes: 1105255.3.968_56.peg

18. 4-Hydroxymethamphetamine Glucuronide beta-glucuronidase
   4-Hydroxymethamphetamine Glucuronide + Water -> 4-Hydroxymethamphetamine + D-glucuronate + proton  (cytosol)
   Genes: 1105255.3.968_56.peg

19. 4-Hydroxypropranolol Glucuronide beta-glucuronidase
   4-Hydroxypropranolol Glucuronide + Water -> 4-Hydroxypropanolol + D-glucuronate  (cytosol)
   Genes: 1105255.3.968_56.peg

20. 4-Hydroxy Triazolam Glucuronide beta-glucuronidase
   4-Hydroxy Triazolam Glucuronide + Water -> 4-Hydroxytriazolam + D-glucuronate  (cytosol)
   Genes: 1105255.3.968_56.peg

21. 4-Hydroxyvoriconazole Glucuronide beta-glucuronidase
   4-Hydroxyvoriconazole Glucuronide + Water -> 4-Hydroxyvoriconazole + D-glucuronate + proton  (cytosol)
   Genes: 1105255.3.968_56.peg

22. 5-hydroxy-fluvastatin-glucuronide beta-glucuronidase
   5-hydroxy-fluvastatin-glucuronide + Water -> 5-hydroxy-fluvastatin + D-glucuronate  (cytosol)
   Genes: 1105255.3.968_56.peg

23. 5-Hydroxy-Sulfapyridine-O-Glucuronide beta-glucuronidase
   5-Hydroxy-Sulfapyridine-O-Glucuronide + Water -> 5-Hydroxy-Sulfapyridine + D-glucuronate + proton  (cytosol)
   Genes: 1105255.3.968_56.peg

24. 6-beta-OH-gliclazide-glucuronide beta-glucuronidase
   6-beta-OH-gliclazide-glucuronide + Water -> 6-beta-OH-gliclazide + D-glucuronate  (cytosol)
   Genes: 1105255.3.968_56.peg

25. 6-hydroxy-fluvastatin-glucuronide beta-glucuronidase
   6-hydroxy-fluvastatin-glucuronide + Water -> 6-hydroxy-fluvastatin + D-glucuronate  (cytosol)
   Genes: 1105255.3.968_56.peg

26. 7-beta-OH-gliclazide beta-glucuronidase
   7-beta-OH-gliclazide-glucuronide + Water -> 7-beta-OH-gliclazide + D-glucuronate  (cytosol)
   Genes: 1105255.3.968_56.peg

27. 7-hydroxy-Efavirenz Glucuronide beta-glucuronidase
   7-hydroxy-Efavirenz Glucuronide + Water -> 7-hydroxy-Efavirenz + D-glucuronate + proton  (cytosol)
   Genes: 1105255.3.968_56.peg

28. 8 14-Dihydroxyefavirenz Glucuronide beta-glucuronidase
   8,14-Dihydroxyefavirenz Glucuronide + Water -> 8,14-Dihydroxyefavirenz + D-glucuronate + proton  (cytosol)
   Genes: 1105255.3.968_56.peg

29. 8-hydroxy-Efavirenz Glucuronide beta-glucuronidase
   8-hydroxy-Efavirenz Glucuronide + Water -> 8-hydroxy-Efavirenz + D-glucuronate + proton  (cytosol)
   Genes: 1105255.3.968_56.peg

30. Acetaminophen glucuronide beta-glucuronidase
   Acetaminophen glucuronide + Water -> acetaminophen/ paracetamol + D-glucuronate  (cytosol)
   Genes: 1105255.3.968_56.peg

31. Acetaminophen Glucuronide beta-glucuronidase
   Acetaminophen Glucuronide + Water -> acetaminophen/ paracetamol + D-glucuronate  (cytosol)
   Genes: 1105255.3.968_56.peg

32. Acetyl 4-Aminobenzoylglycine Glucuronide beta-glucuronidase
   Acetyl 4-Aminobenzoylglycine Glucuronide + Water -> Acetyl 4-Aminobenzoylglycine + D-glucuronate  (cytosol)
   Genes: 1105255.3.968_56.peg

33. 4-Hydroxyalprazolam Glucuronide beta-glucuronidase
   4-Hydroxyalprazolam Glucuronide + Water -> 4-Hydroxyalprazolam + D-glucuronate  (cytosol)
   Genes: 1105255.3.968_56.peg

34. Alpha-Hydroxyalprazolam Glucuronide beta-glucuronidase
   Alpha-Hydroxyalprazolam Glucuronide + Water -> Alpha-Hydroxyalprazolam + D-glucuronate  (cytosol)
   Genes: 1105255.3.968_56.peg

35. Desmethylalfentanil Glucuronide (AM14 Glucuronide) beta-glucuronidase
   Desmethylalfentanil Glucuronide (AM14 Glucuronide) + Water -> Desmethylalfentanil (AM14) + D-glucuronate + proton  (cytosol)
   Genes: 1105255.3.968_56.peg

36. AM1c-glucuronide (cyclosporine) beta-glucuronidase
   AM1c-glucuronide (cyclosporine) + Water -> AM1c (cyclosporine) + D-glucuronate  (cytosol)
   Genes: 1105255.3.968_56.peg

37. N-(4-Hydroxyphenyl)Propanamide Glucuronide (AM5 Glucuronide) beta-glucuronidase
   N-(4-Hydroxyphenyl)Propanamide Glucuronide (AM5 Glucuronide) + Water -> N-(4-Hydroxyphenyl)Propanamide (AM5) + D-glucuronate + proton  (cytosol)
   Genes: 1105255.3.968_56.peg

38. Desmethylnoralfentanil Glucuronide (AM6 Glucuronide) beta-glucuronidase
   Desmethylnoralfentanil Glucuronide (AM6 Glucuronide) + Water -> Desmethylnoralfentanil (AM6) + D-glucuronate + proton  (cytosol)
   Genes: 1105255.3.968_56.peg

39. Carboxylamiodarone Glucuronide (M19) beta-glucuronidase
   Carboxylamiodarone Glucuronide (M19) + Water -> Carboxylamiodarone (M12) + D-glucuronate + proton  (cytosol)
   Genes: 1105255.3.968_56.peg

40. Amiodarone Glucuronide (M16) beta-glucuronidase
   Amiodarone Glucuronide (M16) + Water -> Amiodarone + D-glucuronate + proton  (cytosol)
   Genes: 1105255.3.968_56.peg

41. Amantadine M6 Glucuronide beta-glucuronidase
   Amantadine M6 Glucuronide + Water -> Oxidation Product Of M3 M6 + D-glucuronate  (cytosol)
   Genes: 1105255.3.968_56.peg

42. 4-Aminobenzoylglycine Glucuronide beta-glucuronidase
   4-Aminobenzoylglycine Glucuronide + Water -> 4-Aminobenzoylglycine + D-glucuronate  (cytosol)
   Genes: 1105255.3.968_56.peg

43. atorvastatin-acyl-glucuronide / G2 beta-glucuronidase
   atorvastatin-acyl-glucuronide / G2 -> atorvastatin-lactone + D-glucuronate  (cytosol)
   Genes: 1105255.3.968_56.peg

44. atorvastatin-ether-glucuronide -G1 beta-glucuronidase
   atorvastatin-ether-glucuronide -G1 + 2 Water -> atorvastatin-acid + 2 D-glucuronate  (cytosol)
   Genes: 1105255.3.968_56.peg

45. atorvastatin-lactone-ether-glucuronide / G3 beta-glucuronidase
   atorvastatin-lactone-ether-glucuronide / G3 + Water -> atorvastatin-lactone + D-glucuronate  (cytosol)
   Genes: 1105255.3.968_56.peg

46. Bis-(P-Hydroxy-Phenyl)-Pyridyl-2-Methane Glucuronide beta-glucuronidase
   Bis-(P-Hydroxy-Phenyl)-Pyridyl-2-Methane Glucuronide + Water -> (Bis-(P-Hydroxyphenyl)-Pyridyl-2-Methane + D-glucuronate + proton  (cytosol)
   Genes: 1105255.3.968_56.peg

47. BILR M10 beta-glucuronidase
   BILR M10 + Water -> BILR 355 + D-glucuronate + proton  (cytosol)
   Genes: 1105255.3.968_56.peg

48. BILR M12 beta-glucuronidase
   BILR M12 + Water -> BILR M7 + D-glucuronate + proton  (cytosol)
   Genes: 1105255.3.968_56.peg

49. BILR M15 beta-glucuronidase
   BILR M15 + Water -> BILR M14 + D-glucuronate + proton  (cytosol)
   Genes: 1105255.3.968_56.peg

50. BILR M16 beta-glucuronidase
   BILR M16 + Water -> BILR 355 + D-glucuronate + proton  (cytosol)
   Genes: 1105255.3.968_56.peg

51. Bosentan Glucuronide beta-glucuronidase
   Bosentan Glucuronide + Water -> Bosentan + D-glucuronate + proton  (cytosol)
   Genes: 1105255.3.968_56.peg

52. Benzoic Acid Glucuronide beta-glucuronidase
   Benzoic Acid Glucuronide + Water -> benzoate + D-glucuronate + proton  (cytosol)
   Genes: 1105255.3.968_56.peg

53. S-carboxy ibuprofen beta-glucuronidase
   S-carboxy ibuprofen glucuronide + Water -> S-carboxy ibuprofen + D-glucuronate + proton  (cytosol)
   Genes: 1105255.3.968_56.peg

54. Carbamazepine Glucuronide beta-glucuronidase
   Carbamazepine Glucuronide + Water -> Carbamazepine + D-glucuronate  (cytosol)
   Genes: 1105255.3.968_56.peg

55. CD6168 Glucuronide beta-glucuronidase
   CD6168 Glucuronide + Water -> CD6168 + D-glucuronate + 2 proton  (cytosol)
   Genes: 1105255.3.968_56.peg

56. Chloramphenicol 3-Glucuronide beta-glucuronidase
   Chloramphenicol 3-Glucuronide + Water -> Chloramphenicol + D-glucuronate  (cytosol)
   Genes: 1105255.3.968_56.peg

57. Carboxycelecoxib Glucuronide beta-glucuronidase
   Carboxycelecoxib Glucuronide + Water -> Carboxycelecoxib + D-glucuronate + proton  (cytosol)
   Genes: 1105255.3.968_56.peg

58. Celecoxib Glucuronide beta-glucuronidase
   Celecoxib Glucuronide + Water -> Celecoxib + D-glucuronate  (cytosol)
   Genes: 1105255.3.968_56.peg

59. Clopidogrel Acyl-Beta-D-Glucuronide beta-glucuronidase
   Clopidogrel Acyl-Beta-D-Glucuronide + Water -> Clopidogrel Carboxylic Acid + D-glucuronate  (cytosol)
   Genes: 1105255.3.968_56.peg

60. cerivastatin-M1-glucuronide beta-glucuronidase
   cerivastatin-M1-glucuronide + Water -> cerivastatin-M1 + D-glucuronate  (cytosol)
   Genes: 1105255.3.968_56.peg

61. cerivastatin-M23-glucuronide beta-glucuronidase
   cerivastatin-M23-glucuronide + Water -> cerivastatin-M23 + D-glucuronate  (cytosol)
   Genes: 1105255.3.968_56.peg

62. Deaminated Amiodarone Glucuronide (M14) beta-glucuronidase
   Deaminated Amiodarone Glucuronide (M14) + Water -> Deaminated Amiodarone (M5) + D-glucuronate  (cytosol)
   Genes: 1105255.3.968_56.peg

63. Diclofenac Acyl Glucuronide beta-glucuronidase
   Diclofenac Acyl Glucuronide + Water -> Diclofenac + D-glucuronate + proton  (cytosol)
   Genes: 1105255.3.968_56.peg

64. Di-N-Desethylamiodarone Glucuronide Conjugate (DDEA_Glc) beta-glucuronidase
   Di-N-Desethylamiodarone Glucuronide Conjugate (DDEA_Glc) + Water -> Di-N-Desethylamiodarone (DDEA) + D-glucuronate  (cytosol)
   Genes: 1105255.3.968_56.peg

65. Desmethylastemozole Glucuronide beta-glucuronidase
   Desmethylastemozole Glucuronide + Water -> Desmethylastemizole + D-glucuronate  (cytosol)
   Genes: 1105255.3.968_56.peg

66. Cytidine Deaminase (Gemcitabine)
   Gemcitabine + Water + proton -> 2,2-Difluorodeoxyuridine + Ammonium  (cytosol)
   Genes: 1105255.3.636.peg

67. Digoxin 16-Glucuronide beta-glucuronidase
   Digoxin 16-Glucuronide + Water -> Digoxin + D-glucuronate + proton  (cytosol)
   Genes: 1105255.3.968_56.peg

68. Deleobuvir Glucuronide beta-glucuronidase
   Deleobuvir Glucuronide + Water -> Deleobuvir + D-glucuronate + 2 proton  (cytosol)
   Genes: 1105255.3.968_56.peg

69. Donepezil Metabolite M11 beta-glucuronidase
   Donepezil Metabolite M11 + Water -> 6-O-Desmethyldonepezil + D-glucuronate  (cytosol)
   Genes: 1105255.3.968_56.peg

70. Donepezil Metabolite M12 beta-glucuronidase
   Donepezil Metabolite M12 + Water -> 5-O-Desmethyl Donepezil + D-glucuronate  (cytosol)
   Genes: 1105255.3.968_56.peg

71. Donepezil Metabolite M13 beta-glucuronidase
   Donepezil Metabolite M13 + Water -> Donepezil Metabolite M9 + D-glucuronate  (cytosol)
   Genes: 1105255.3.968_56.peg

72. Donepezil Metabolite M14 beta-glucuronidase
   Donepezil Metabolite M14 + Water -> Donepezil Metabolite M9 + D-glucuronate  (cytosol)
   Genes: 1105255.3.968_56.peg

73. Etravarine Dihydroxylated Glucuronide beta-glucuronidase
   Etravarine Dihydroxylated Glucuronide + Water -> Etravarine Dihydroxylated (M4, M5, M6) + D-glucuronate + proton  (cytosol)
   Genes: 1105255.3.968_56.peg

74. Dihydroxyvoriconazole Glucuronide beta-glucuronidase
   Dihydroxyvoriconazole Glucuronide + Water -> Dihydroxyvoriconazole + D-glucuronate + proton  (cytosol)
   Genes: 1105255.3.968_56.peg

75. Dextrorphan O-Glucuronide beta-glucuronidase
   Dextrorphan O-Glucuronide + Water -> Dextrorphan + D-glucuronate + proton  (cytosol)
   Genes: 1105255.3.968_56.peg

76. Efavirenz Glucuronide beta-glucuronidase
   Efavirenz Glucuronide + Water -> Efavirenz + D-glucuronate + proton  (cytosol)
   Genes: 1105255.3.968_56.peg

77. Eltrombopag Glucuronide (M2) beta-glucuronidase
   Eltrombopag Glucuronide (M2) + Water -> Eltrombopag + D-glucuronate + proton  (cytosol)
   Genes: 1105255.3.968_56.peg

78. Eltrombopag M4 (Glucuronide Conjugate) beta-glucuronidase
   Eltrombopag M4 (Glucuronide Conjugate) + Water -> D-glucuronate + proton + Sb_Y (Intermediate Of M4)  (cytosol)
   Genes: 1105255.3.968_56.peg

79. Estradiol-17-glucuronide beta-glucuronidase
   17beta-estradiol 3-glucosiduronic acid + Water -> Estradiol c + D-glucuronate + proton  (cytosol)
   Genes: 1105255.3.968_56.peg

80. Estriol-16-glucuronide beta-glucuronidase
   16-Glucuronide-estriol + Water -> Estriol c + D-glucuronate + proton  (cytosol)
   Genes: 1105255.3.968_56.peg

81. Estrone-3-glucuronide beta-glucuronidase
   estrone 3-glucosiduronic acid + Water -> Estrone cytosol + D-glucuronate + proton  (cytosol)
   Genes: 1105255.3.968_56.peg

82. Ezetimibe Glucuronide beta-glucuronidase
   Ezetimibe Glucuronide + Water -> Ezetimibe + D-glucuronate  (cytosol)
   Genes: 1105255.3.968_56.peg

83. fluvstatin-glucuronide beta-glucuronidase
   fluvstatin-glucuronide + Water -> fluvastatin + D-glucuronate  (cytosol)
   Genes: 1105255.3.968_56.peg

84. des-isopropyl-dihydro-fluvastatin-tetranor-glucuronide beta-glucuronidase
   des-isopropyl-dihydro-fluvastatin-tetranor-glucuronide + Water -> des-isopropyl-dihydro-fluvastatin-tetranor + D-glucuronate  (cytosol)
   Genes: 1105255.3.968_56.peg

85. Galantamine Glucuronide beta-glucuronidase
   Galantamine Glucuronide + Water -> D-glucuronate + Galantamine  (cytosol)
   Genes: 1105255.3.968_56.peg

86. Gemfibrozil 1-O-Beta-Glucuronide beta-glucuronidase
   Gemfibrozil 1-O-Beta-Glucuronide + Water -> D-glucuronate + Gemfibrozil + proton  (cytosol)
   Genes: 1105255.3.968_56.peg

87. M3 Glucuronide beta-glucuronidase
   M3 Glucuronide + Water -> D-glucuronate + Gemfibrozil M3 (Benzoic Acid Metabolite) + proton  (cytosol)
   Genes: 1105255.3.968_56.peg

88. M2 Glucuronide beta-glucuronidase
   M2 Glucuronide + Water -> D-glucuronate + Gemfibrozil M2 (Benzyl Alcohol Metabolite) + proton  (cytosol)
   Genes: 1105255.3.968_56.peg

89. M1 Glucuronide beta-glucuronidase
   M1 Glucuronide + Water -> D-glucuronate + Gemfibrozil M1 (4-Ring Hydroxylated Metabolite) + proton  (cytosol)
   Genes: 1105255.3.968_56.peg

90. glucuronide-thiomethyl-acetaminophen conjugate beta-glucuronidase
   glucuronide-thiomethyl-acetaminophen conjugate + Water -> D-glucuronate + thiomethyl-conjugate-acetaminophen  (cytosol)
   Genes: 1105255.3.968_56.peg

91. Hesperetin 3 7-Diglucuronide beta-glucuronidase
   Water + Hesperetin 3,7-Diglucuronide -> D-glucuronate + Hesperetin 7-O-Glucuronide (Aglycone Of Hesperidin)  (cytosol)
   Genes: 1105255.3.968_56.peg

92. Hesperetin 7-O-Glucuronide (Aglycone Of Hesperidin) beta-glucuronidase
   Water + Hesperetin 7-O-Glucuronide (Aglycone Of Hesperidin) -> D-glucuronate + Hesperetin  (cytosol)
   Genes: 1105255.3.968_56.peg

93. Hesperetin 3 7-Diglucuronide beta-glucuronidase
   Water + Hesperetin 3,7-Diglucuronide -> D-glucuronate + Hesperetin 3-O-Glucuronide (Aglycone Of Hesperidin)  (cytosol)
   Genes: 1105255.3.968_56.peg

94. Hesperetin 3-O-Glucuronide (Aglycone Of Hesperidin) beta-glucuronidase
   Water + Hesperetin 3-O-Glucuronide (Aglycone Of Hesperidin) -> D-glucuronate + Hesperetin  (cytosol)
   Genes: 1105255.3.968_56.peg

95. Hesperetin 3-O-Glucuronide 7-Sulfate beta-glucuronidase
   Water + Hesperetin 3-O-Glucuronide 7-Sulfate -> D-glucuronate + proton + Hesperetin 7-O-Sulfate  (cytosol)
   Genes: 1105255.3.968_56.peg

96. Hesperetin 7-O-Glucuronide 3-Sulfate beta-glucuronidase
   Water + Hesperetin 7-O-Glucuronide 3-Sulfate -> D-glucuronate + proton + Hesperetin 3-O-Sulfate  (cytosol)
   Genes: 1105255.3.968_56.peg

97. ibuprofen acyl glucuronide beta-glucuronidase
   Water + ibuprofen acyl glucuronide -> D-glucuronate + proton + ibuprofen-S  (cytosol)
   Genes: 1105255.3.968_56.peg

98. Indomethacin Glucuronide beta-glucuronidase
   Water + Indomethacin Glucuronide -> D-glucuronate + proton + Indomethacin  (cytosol)
   Genes: 1105255.3.968_56.peg

99. Indanyl Glucuronide M1 beta-glucuronidase
   Water + Indanyl Glucuronide M1 -> D-glucuronate + proton + Indinavir  (cytosol)
   Genes: 1105255.3.968_56.peg

100. Isosorbide 5-Mononitrate 2-Beta-D-Glucuronide beta-glucuronidase
   Water + Isosorbide 5-Mononitrate 2-Beta-D-Glucuronide -> D-glucuronate + Isosorbide 5-Mononitrate  (cytosol)
   Genes: 1105255.3.968_56.peg

101. Ketoprofen Glucuronide beta-glucuronidase
   Water + Ketoprofen Glucuronide -> D-glucuronate + proton + Ketoprofen (2-(3-Benzoylphenyl)Propionic Acid)  (cytosol)
   Genes: 1105255.3.968_56.peg

102. Losartan-N1-glucuronide beta-glucuronidase
   Water + Losartan-N1-glucuronide -> D-glucuronate + proton + Losartan  (cytosol)
   Genes: 1105255.3.968_56.peg

103. Losartan-M4 (glucuronide derivative) beta-glucuronidase
   Water + Losartan-M4 (glucuronide derivative) -> D-glucuronate + proton + Losartan-E3174/ losartan-M6  (cytosol)
   Genes: 1105255.3.968_56.peg

104. Losartan-N2-glucuronide / Losartan-M7 beta-glucuronidase
   Water + Losartan-N2-glucuronide / Losartan-M7 -> D-glucuronate + proton + Losartan  (cytosol)
   Genes: 1105255.3.968_56.peg

105. Midazolam-glucuronide beta-glucuronidase
   Water + Midazolam-Glucuronide -> D-glucuronate + proton + Midazolam  (cytosol)
   Genes: 1105255.3.968_56.peg

106. Midazolam Glucuronide beta-glucuronidase
   Water + Midazolam Glucuronide -> D-glucuronate + Midazolam  (cytosol)
   Genes: 1105255.3.968_56.peg

107. Misonidazole Glucuronide beta-glucuronidase
   Water + Misonidazole Glucuronide -> D-glucuronate + Misonidazole  (cytosol)
   Genes: 1105255.3.968_56.peg

108. Morphine 3-Glucuronide beta-glucuronidase
   Water + Morphine 3-Glucuronide -> D-glucuronate + proton + Morphine  (cytosol)
   Genes: 1105255.3.968_56.peg

109. Morphine 6-Glucuronide beta-glucuronidase
   Water + Morphine 6-Glucuronide -> D-glucuronate + proton + Morphine  (cytosol)
   Genes: 1105255.3.968_56.peg

110. Metronidazole Beta-D-Glucuronide beta-glucuronidase
   Water + Metronidazole Beta-D-Glucuronide -> D-glucuronate + Metronidazole  (cytosol)
   Genes: 1105255.3.968_56.peg

111. Nisoldipine (M5) Glucuronide beta-glucuronidase
   Water + Nisoldipine (M5) Glucuronide -> D-glucuronate + proton + Nisoldipine (M5)  (cytosol)
   Genes: 1105255.3.968_56.peg

112. Norverapamil Glucuronide beta-glucuronidase
   Water + proton + Norverapamil Glucuronide -> D-glucuronate + Norverapamil  (cytosol)
   Genes: 1105255.3.968_56.peg

113. N-Hydroxylated Phenacetin Glucuronide beta-glucuronidase
   N-Hydroxylated Phenacetin Glucuronide + Water -> N-Hydroxylated Phenacetin + D-glucuronate  (cytosol)
   Genes: 1105255.3.968_56.peg

114. O-Desmethylepigalantamine Glucuronide beta-glucuronidase
   Water + O-Desmethylepigalantamine Glucuronide -> D-glucuronate + O-Desmethylepigalantamine  (cytosol)
   Genes: 1105255.3.968_56.peg

115. O-Desmethylgalantamine Glucuronide beta-glucuronidase
   Water + O-Desmethylgalantamine Glucuronide -> D-glucuronate + O-Desmethylgalantamine  (cytosol)
   Genes: 1105255.3.968_56.peg

116. Etravarine Monohydroxylated Glucuronide (M7) beta-glucuronidase
   Water + Etravarine Monohydroxylated Glucuronide (M7) -> D-glucuronate + proton + Etravarine Monohydroxylated (M1, M2, M3)  (cytosol)
   Genes: 1105255.3.968_56.peg

117. Phenobarbital O-Glucuronide beta-glucuronidase
   Water + Phenobarbital O-Glucuronide -> D-glucuronate + P-Hydroxyphenobarbital  (cytosol)
   Genes: 1105255.3.968_56.peg

118. 3-(3-Hydroxyphenyl)Propionate Glucuronide beta-glucuronidase
   Water + 3-(3-Hydroxyphenyl)Propionate Glucuronide -> D-glucuronate + p-hydroxyphenylpropionic acid  (cytosol)
   Genes: 1105255.3.968_56.peg

119. Phenacetin Glucuronide beta-glucuronidase
   Water + Phenacetin Glucuronide -> N-Hydroxylated Phenacetin + D-glucuronate  (cytosol)
   Genes: 1105255.3.968_56.peg

120. Probenecid Acyl Beta-D-Glucuronide beta-glucuronidase
   Water + Probenecid Acyl Beta-D-Glucuronide -> D-glucuronate + proton + Probenecid  (cytosol)
   Genes: 1105255.3.968_56.peg

121. Prontosil Glucuronide beta-glucuronidase
   Water + Prontosil Glucuronide -> D-glucuronate + Prontosil  (cytosol)
   Genes: 1105255.3.968_56.peg

122. Propranolol Glucuronide beta-glucuronidase
   Water + Propranolol Glucuronide -> D-glucuronate + Propranolol  (cytosol)
   Genes: 1105255.3.968_56.peg

123. Paroxetine Mii Glucuronide beta-glucuronidase
   Water + Paroxetine Mii Glucuronide -> D-glucuronate + proton + Paroxetine Mii  (cytosol)
   Genes: 1105255.3.968_56.peg

124. Paroxetine Mi Glucuronide beta-glucuronidase
   Water + Paroxetine Mi Glucuronide -> D-glucuronate + proton + Paroxetine Mi  (cytosol)
   Genes: 1105255.3.968_56.peg

125. pitavastatin-glucuronide beta-glucuronidase
   2 Water + pitavastatin-glucuronide -> 2 D-glucuronate + 2 proton + pitavastatin  (cytosol)
   Genes: 1105255.3.968_56.peg

126. pravastatin glucuronide beta-glucuronidase
   Water + pravastatin glucuronide -> D-glucuronate + pravastatin  (cytosol)
   Genes: 1105255.3.968_56.peg

127. Lactam N-Glucuronide Of R406 beta-glucuronidase
   Water + Lactam N-Glucuronide Of R406 -> D-glucuronate + proton + R406  (cytosol)
   Genes: 1105255.3.968_56.peg

128. Glucuronide R529 beta-glucuronidase
   Water + Glucuronide R529 -> D-glucuronate + proton + R529  (cytosol)
   Genes: 1105255.3.968_56.peg

129. Regorafenib-glucuronide beta-glucuronidase
   Water + regorafenib-N-ß-glucuronide -> D-glucuronate + proton + Regorafenib  (cytosol)
   Genes: 1105255.3.968_56.peg

130. Repaglinide Acyl-Beta-D-Glucuronide beta-glucuronidase
   Water + Repaglinide Acyl-Beta-D-Glucuronide -> D-glucuronate + proton + Repaglinide  (cytosol)
   Genes: 1105255.3.968_56.peg

131. SKF 104557 Carbamyl Glucuronide beta-glucuronidase
   Water + SKF 104557 Carbamyl Glucuronide -> Carbon dioxide + D-glucuronate + proton + SKF 104557 (N-Despropyl Ropinirole)  (cytosol)
   Genes: 1105255.3.968_56.peg

132. SKF 96990 Glucuronide beta-glucuronidase
   Water + SKF 96990 Glucuronide -> D-glucuronate + SKF 96990  (cytosol)
   Genes: 1105255.3.968_56.peg

133. SKF 89124 Glucuronide beta-glucuronidase
   Water + SKF 89124 Glucuronide -> D-glucuronate + Hydroxy Ropinirole  (cytosol)
   Genes: 1105255.3.968_56.peg

134. rosuvastatin-glucuronide beta-glucuronidase
   2 Water + rosuvastatin-glucuronide -> 2 D-glucuronate + 2 proton + rosuvastatin  (cytosol)
   Genes: 1105255.3.968_56.peg

135. R-6-Hydroxywarfarin Glucuronate beta-glucuronidase
   R-6-Hydroxywarfarin Glucuronate + Water -> R-6-Hydroxywarfarin + D-glucuronate + 2 proton  (cytosol)
   Genes: 1105255.3.968_56.peg

136. R-7-Hydroxy Warfarin Glucuronate beta-glucuronidase
   R-7-Hydroxy Warfarin Glucuronate + Water -> R-7-Hydroxywarfarin + D-glucuronate + 2 proton  (cytosol)
   Genes: 1105255.3.968_56.peg

137. R-8-Hydroxywarfarin Glucuronate beta-glucuronidase
   R-8-Hydroxywarfarin Glucuronate + Water -> R-8-Hydroxywarfarin + D-glucuronate + 2 proton  (cytosol)
   Genes: 1105255.3.968_56.peg

138. SCH 488128 beta-glucuronidase
   Water + SCH 488128 -> Ezetimibe + D-glucuronate  (cytosol)
   Genes: 1105255.3.968_56.peg

139. SCH 57871 Glucuronide beta-glucuronidase
   Water + SCH 57871 Glucuronide -> D-glucuronate + SCH 57871  (cytosol)
   Genes: 1105255.3.968_56.peg

140. Nw 1689 Acyl Glucuronide beta-glucuronidase
   Water + Nw 1689 Acyl Glucuronide -> D-glucuronate + proton + Nw 1689 (N-Dealkylated Safinamide)  (cytosol)
   Genes: 1105255.3.968_56.peg

141. Sulfathiazole Glucuronide beta-glucuronidase
   Water + Sulfathiazole Glucuronide -> D-glucuronate + Sulfathiazole  (cytosol)
   Genes: 1105255.3.968_56.peg

142. simvastatin-acyl-glucuronide beta-glucuronidase
   Water + simvastatin-acyl-glucuronide -> D-glucuronate + proton + simvastatin dihydroxy acid form  (cytosol)
   Genes: 1105255.3.968_56.peg

143. 2-Sulfamoylacetylphenol Glucuronide beta-glucuronidase
   Water + 2-Sulfamoylacetylphenol Glucuronide -> D-glucuronate + proton + 2-Sulfamoylacetylphenol  (cytosol)
   Genes: 1105255.3.968_56.peg

144. SN38 glucuronide beta-glucuronidase
   Water + SN38 glucuronide -> D-glucuronate + proton + SN-38  (cytosol)
   Genes: 1105255.3.968_56.peg

145. Sulfinpyrazone Glucuronide beta-glucuronidase
   Water + Sulfinpyrazone Glucuronide -> D-glucuronate + Sulfinpyrazone  (cytosol)
   Genes: 1105255.3.968_56.peg

146. Sulfinpyrazone Sulfone Glucuronide beta-glucuronidase
   Water + Sulfinpyrazone Sulfone Glucuronide -> D-glucuronate + Sulfinpyrazone Sulfone  (cytosol)
   Genes: 1105255.3.968_56.peg

147. Sitagliptin M3 (Ether Glucuronide Conjugate Of A Hydroxylated Derivative) beta-glucuronidase
   Water + Sitagliptin M3 (Ether Glucuronide Conjugate Of A Hydroxylated Derivative) -> D-glucuronate + Sitagliptin  (cytosol)
   Genes: 1105255.3.968_56.peg

148. Sitagliptin M4 (N-Carbomyl Glucuronide Conjugate) beta-glucuronidase
   Water + proton + Sitagliptin M4 (N-Carbomyl Glucuronide Conjugate) -> Carbon dioxide + D-glucuronate + Sitagliptin  (cytosol)
   Genes: 1105255.3.968_56.peg

149. S-4-Hydroxywarfarin Glucuronate beta-glucuronidase
   S-4-Hydroxywarfarin Glucuronate + Water -> S-4-Hydroxywarfarin + D-glucuronate + 2 proton  (cytosol)
   Genes: 1105255.3.968_56.peg

150. S-6-Hydroxywarfarin Glucuronate beta-glucuronidase
   S-6-Hydroxywarfarin Glucuronate + Water -> S-6-Hydroxywarfarin + D-glucuronate + 2 proton  (cytosol)
   Genes: 1105255.3.968_56.peg

151. N-(2-Methyl-3-Chlorophenyl)-Anthranilic Acid beta-glucuronidase
   Water + N-(2-Methyl-3-Chlorophenyl)-Anthranilic Acid -> D-glucuronate + proton + Tolfenamic Acid  (cytosol)
   Genes: 1105255.3.968_56.peg

152. Troglitazone Glucuronide beta-glucuronidase
   Water + Troglitazone Glucuronide -> D-glucuronate + Troglitazone  (cytosol)
   Genes: 1105255.3.968_56.peg

153. N-(2-Hydroxymethyl-3-Chlorophenyl)-Anthranilic Acid beta-glucuronidase
   Water + N-(2-Hydroxymethyl-3-Chlorophenyl)-Anthranilic Acid -> D-glucuronate + proton + Tolfenamic Acid 2  (cytosol)
   Genes: 1105255.3.968_56.peg

154. N-(2-Hydroxymethyl-3-Chloro-4-Hydroxyphenyl)-Anthranilic Acid beta-glucuronidase
   Water + N-(2-Hydroxymethyl-3-Chloro-4-Hydroxyphenyl)-Anthranilic Acid -> D-glucuronate + proton + Tolfenamic Acid 2A  (cytosol)
   Genes: 1105255.3.968_56.peg

155. N-(2-Formyl-3-Chlorophenyl) Anthranilic Acid beta-glucuronidase
   Water + N-(2-Formyl-3-Chlorophenyl) Anthranilic Acid -> D-glucuronate + proton + Tolfenamic Acid 3  (cytosol)
   Genes: 1105255.3.968_56.peg

156. Tolfenamic Acid M4A beta-glucuronidase
   Water + Tolfenamic Acid M4A -> D-glucuronate + proton + Tolfenamic Acid 1A  (cytosol)
   Genes: 1105255.3.968_56.peg

157. N-(2-Methyl-3- Chloro-4-Hydroxyphenyl)-Anthranilic Acid beta-glucuronidase
   Water + N-(2-Methyl-3- Chloro-4-Hydroxyphenyl)-Anthranilic Acid -> D-glucuronate + proton + Tolfenamic Acid 1A  (cytosol)
   Genes: 1105255.3.968_56.peg

158. Tolfenamic Acid M5A beta-glucuronidase
   Water + Tolfenamic Acid M5A -> D-glucuronate + Tolfenamic Acid 1B  (cytosol)
   Genes: 1105255.3.968_56.peg

159. Tolfenamic Acid M5B beta-glucuronidase
   Water + Tolfenamic Acid M5B -> D-glucuronate + N-(2-Methyl-3-Chloro-5-Hydroxyphenyl)-Anthranilic Acid  (cytosol)
   Genes: 1105255.3.968_56.peg

160. N-(2-Methyl-3-Chloro-5-Hydroxyphenyl)-Anthranilic Acid beta-glucuronidase
   Water + N-(2-Methyl-3-Chloro-5-Hydroxyphenyl)-Anthranilic Acid -> D-glucuronate + proton + Tolfenamic Acid 1B  (cytosol)
   Genes: 1105255.3.968_56.peg

161. N-(2-Carboxy-3-Chlorophenyl)-Anthranilic Acid beta-glucuronidase
   Water + N-(2-Carboxy-3-Chlorophenyl)-Anthranilic Acid -> D-glucuronate + proton + Tolfenamic Acid 4  (cytosol)
   Genes: 1105255.3.968_56.peg

162. N-(2-Methyl-3-Chloro-4-Metoxyphenyl)-Anthranilic Acid beta-glucuronidase
   Water + N-(2-Methyl-3-Chloro-4-Metoxyphenyl)-Anthranilic Acid -> D-glucuronate + proton + Tolfenamic Acid 1X  (cytosol)
   Genes: 1105255.3.968_56.peg

163. Telmisartan Glucuronide beta-glucuronidase
   Water + Telmisartan Glucuronide -> D-glucuronate + proton + Telmisartan  (cytosol)
   Genes: 1105255.3.968_56.peg

164. Tolcapone N-Acetyl Amino Glucuronide beta-glucuronidase
   Water + Tolcapone N-Acetyl Amino Glucuronide -> D-glucuronate + Tolcapone N-Acetyl Amino Metabolite  (cytosol)
   Genes: 1105255.3.968_56.peg

165. Tolcapone Amine Glucuronide beta-glucuronidase
   Water + Tolcapone Amine Glucuronide -> D-glucuronate + Tolcapone Amine Derivative  (cytosol)
   Genes: 1105255.3.968_56.peg

166. Tolcapone 3-Beta-D-Glucuronide beta-glucuronidase
   Water + Tolcapone 3-Beta-D-Glucuronide -> D-glucuronate + Tolcapone  (cytosol)
   Genes: 1105255.3.968_56.peg

167. Tempol 1-O-Glucuronide And 4-O-Glucoside beta-glucuronidase
   Water + Tempol 1-O-Glucuronide And 4-O-Glucoside -> D-glucuronate + proton + Tempol 4-O-Glucoside  (cytosol)
   Genes: 1105255.3.968_56.peg

168. Tempol 4-O-Glucuronide beta-glucuronidase
   Water + Tempol 4-O-Glucuronide -> D-glucuronate + proton + Tempol Hydroxylamine  (cytosol)
   Genes: 1105255.3.968_56.peg

169. thiomethyl-sulphoxide-acetaminophen-glucuronide beta-glucuronidase
   Water + thiomethyl-sulphoxide-acetaminophen-glucuronide -> D-glucuronate + thiomethyl-sulphoxide-conjugate-acetaminophen  (cytosol)
   Genes: 1105255.3.968_56.peg

170. Eltrombopag M3 (Glucuronide Conjugate) beta-glucuronidase
   2 S-Adenosyl-L-homocysteine + Eltrombopag M3 (Glucuronide Conjugate) + 4 proton + 2 Nicotinamide adenine dinucleotide - reduced -> 2 S-Adenosyl-L-methionine + D-glucuronate + 2 Nicotinamide adenine dinucleotide + Sb-611855 (Intermediate Of M3)  (cytosol)
   Genes: 1105255.3.968_56.peg

171. glucuronide-conjugate of 3-methoxy-acetaminophen beta-glucuronidase
   S-Adenosyl-L-methionine + glucuronide-conjugate of 3-methoxy-acetaminophen + Water -> 3-methoxy-acetaminophen + S-Adenosyl-L-homocysteine + D-glucuronate + proton  (cytosol)
   Genes: 1105255.3.968_56.peg

Genes: 1105255.3.968_56.peg, 1105255.3.636.peg